# Biosynthesis of cofactors - Candidatus Electrothrix scaldis (part 1 of 2)
KEGG pathway esd01240
Organism: Candidatus Electrothrix scaldis (Prokaryotes > Bacteria > Thermodesulfobacteriota > Electrothrix)
Projected from a reference pathway through KEGG orthologs, so not all of it need apply to this organism.
Class: Pathway map

[Cobalamin biosynthesis, cobyrinate a,c-diamide => cobalamin (module M00122, complete in this genome)]
(1) Cob(II)yrinate a,c diamide => Adenosyl cobyrinate a,c diamide. 2 ATP + 2 Cob(II)yrinate a,c diamide + [Reduced NADPH---hemoprotein reductase] <=> 2 Triphosphate + 2 Adenosyl cobyrinate a,c diamide + [Oxidized NADPH---hemoprotein reductase] (R12184, EC 2.5.1.17). Catalysed by cob(I)alamin adenosyltransferase: cobO (SD837_02745).
(2) Adenosyl cobyrinate a,c diamide => Adenosyl cobyrinate hexaamide. Adenosyl cobyrinate a,c diamide + 4 L-Glutamine + 4 ATP + 4 H2O <=> Adenosyl cobyrinate hexaamide + 4 L-Glutamate + 4 Orthophosphate + 4 ADP (R05225, EC 6.3.5.10). Catalysed by adenosylcobyric acid synthase: SD837_07040.
(3) Adenosyl cobyrinate hexaamide => Adenosyl cobinamide. ATP + Adenosyl cobyrinate hexaamide + (R)-1-Aminopropan-2-ol <=> ADP + Orthophosphate + Adenosyl cobinamide (R07302, EC 6.3.1.10). Catalysed by adenosylcobinamide-phosphate synthase: cbiB (SD837_13300).
(4) Adenosyl cobinamide => Adenosyl cobinamide phosphate. Adenosyl cobinamide + ATP <=> Adenosyl cobinamide phosphate + ADP (R05221, EC 2.7.1.156). Catalysed by adenosylcobinamide kinase / adenosylcobinamide-phosphate guanylyltransferase: cobU (SD837_07055). Alternatively: Adenosyl cobinamide + GTP <=> Adenosyl cobinamide phosphate + GDP (R06558, EC 2.7.1.156). Catalysed by adenosylcobinamide kinase / adenosylcobinamide-phosphate guanylyltransferase: cobU.
  Alternative to steps 3-4: Adenosyl cobyrinate hexaamide => Adenosyl cobinamide phosphate. Adenosyl cobyrinate hexaamide + D-1-Aminopropan-2-ol O-phosphate + ATP <=> Adenosyl cobinamide phosphate + ADP + Orthophosphate (R06529, EC 6.3.1.10). Catalysed by adenosylcobinamide-phosphate synthase: cbiB.
(5) Adenosyl cobinamide phosphate => Adenosine-GDP-cobinamide. Adenosyl cobinamide phosphate + GTP <=> Adenosine-GDP-cobinamide + Diphosphate (R05222, EC 2.7.7.62). Catalysed by adenosylcobinamide kinase / adenosylcobinamide-phosphate guanylyltransferase: cobU.
(6) New starting compound: Dimethylbenzimidazole => N1-(5-Phospho-alpha-D-ribosyl)-5,6-dimethylbenzimidazole. Nicotinate D-ribonucleotide + Dimethylbenzimidazole <=> Nicotinate + N1-(5-Phospho-alpha-D-ribosyl)-5,6-dimethylbenzimidazole + H+ (R04148, EC 2.4.2.21). Catalysed by nicotinate-nucleotide--dimethylbenzimidazole phosphoribosyltransferase: cobT (SD837_07050).
(7) N1-(5-Phospho-alpha-D-ribosyl)-5,6-dimethylbenzimidazole => alpha-Ribazole. N1-(5-Phospho-alpha-D-ribosyl)-5,6-dimethylbenzimidazole + H2O <=> alpha-Ribazole + Orthophosphate (R04594, EC 3.1.3.73). Catalysed by alpha-ribazole phosphatase: SD837_06920.
(8) Adenosine-GDP-cobinamide + alpha-Ribazole => Cobamide coenzyme. Cobamide coenzyme + GMP <=> Adenosine-GDP-cobinamide + alpha-Ribazole (R05223, EC 2.7.8.26). Catalysed by adenosylcobinamide-GDP ribazoletransferase: cobS (SD837_07045).

[Pimeloyl-ACP biosynthesis, BioC-BioH pathway, malonyl-ACP => pimeloyl-ACP (module M00572, complete in this genome)]
(1) Malonyl-[acyl-carrier protein] => Malonyl-[acp] methyl ester. S-Adenosyl-L-methionine + Malonyl-[acyl-carrier protein] <=> S-Adenosyl-L-homocysteine + Malonyl-[acp] methyl ester (R09543, EC 2.1.1.197). Catalysed by malonyl-CoA O-methyltransferase: bioC (SD837_05445).
(2) Malonyl-[acp] methyl ester => 3-Ketoglutaryl-[acp] methyl ester. Malonyl-[acp] methyl ester + Malonyl-[acyl-carrier protein] <=> 3-Ketoglutaryl-[acp] methyl ester + CO2 + Acyl-carrier protein (R10115, EC 2.3.1.179, 2.3.1.41). Catalysed by 3-oxoacyl-[acyl-carrier-protein] synthase I: SD837_02265, fabB (SD837_11235); 3-oxoacyl-[acyl-carrier-protein] synthase II: SD837_02330, SD837_03105, SD837_03110, SD837_03150, fabF (SD837_03705).
(3) 3-Ketoglutaryl-[acp] methyl ester => 3-Hydroxyglutaryl-[acp] methyl ester. 3-Ketoglutaryl-[acp] methyl ester + NADPH + H+ <=> 3-Hydroxyglutaryl-[acp] methyl ester + NADP+ (R10116, EC 1.1.1.100). Catalysed by 3-oxoacyl-[acyl-carrier protein] reductase: fabG (SD837_03695), fabG (SD837_04505), SD837_05345, SD837_17690, fabG (SD837_21655).
(4) 3-Hydroxyglutaryl-[acp] methyl ester => Enoylglutaryl-[acp] methyl ester. 3-Hydroxyglutaryl-[acp] methyl ester <=> Enoylglutaryl-[acp] methyl ester + H2O (R10117, EC 4.2.1.59). Catalysed by 3-hydroxyacyl-[acyl-carrier-protein] dehydratase: fabZ (SD837_10150), fabZ (SD837_21660).
(5) Enoylglutaryl-[acp] methyl ester => Glutaryl-[acp] methyl ester. Enoylglutaryl-[acp] methyl ester + NADPH + H+ <=> Glutaryl-[acp] methyl ester + NADP+ (R10118, EC 1.3.1.10). Catalysed by enoyl-[acyl-carrier protein] reductase I: SD837_21665.
(6) Glutaryl-[acp] methyl ester => 3-Ketopimeloyl-[acp] methyl ester. Glutaryl-[acp] methyl ester + Malonyl-[acyl-carrier protein] <=> 3-Ketopimeloyl-[acp] methyl ester + CO2 + Acyl-carrier protein (R10119, EC 2.3.1.179, 2.3.1.41). Catalysed by 3-oxoacyl-[acyl-carrier-protein] synthase I: SD837_02265, fabB; 3-oxoacyl-[acyl-carrier-protein] synthase II: SD837_02330, SD837_03105, SD837_03110, SD837_03150, fabF.
(7) 3-Ketopimeloyl-[acp] methyl ester => 3-Hydroxypimeloyl-[acp] methyl ester. 3-Ketopimeloyl-[acp] methyl ester + NADPH + H+ <=> 3-Hydroxypimeloyl-[acp] methyl ester + NADP+ (R10120, EC 1.1.1.100). Catalysed by 3-oxoacyl-[acyl-carrier protein] reductase: fabG, SD837_05345, SD837_17690.
(8) 3-Hydroxypimeloyl-[acp] methyl ester => Enoylpimeloyl-[acp] methyl ester. 3-Hydroxypimeloyl-[acp] methyl ester <=> Enoylpimeloyl-[acp] methyl ester + H2O (R10121, EC 4.2.1.59). Catalysed by 3-hydroxyacyl-[acyl-carrier-protein] dehydratase: fabZ.
(9) Enoylpimeloyl-[acp] methyl ester => Pimeloyl-[acyl-carrier protein] methyl ester. Enoylpimeloyl-[acp] methyl ester + NADPH + H+ <=> Pimeloyl-[acyl-carrier protein] methyl ester + NADP+ (R10122, EC 1.3.1.10). Catalysed by enoyl-[acyl-carrier protein] reductase I: SD837_21665.
(10) Pimeloyl-[acyl-carrier protein] methyl ester => Pimeloyl-[acyl-carrier protein]. Pimeloyl-[acyl-carrier protein] methyl ester + H2O <=> Pimeloyl-[acyl-carrier protein] + Methanol (R09725, EC 3.1.1.85). Catalysed by pimeloyl-[acyl-carrier protein] methyl ester esterase: SD837_05440.

[Menaquinone biosynthesis, futalosine pathway (module M00930, complete in this genome)]
(1) Chorismate => 3-[(1-Carboxyvinyl)oxy]benzoate. Chorismate <=> 3-[(1-Carboxyvinyl)oxy]benzoate + H2O (R10666, EC 4.2.1.151). Catalysed by chorismate dehydratase: SD837_09405.
(2) 3-[(1-Carboxyvinyl)oxy]benzoate => 6-Amino-6-deoxyfutalosine. S-Adenosyl-L-methionine + 3-[(1-Carboxyvinyl)oxy]benzoate + H2O <=> 6-Amino-6-deoxyfutalosine + L-Methionine + HCO3- (R10667, EC 2.5.1.120). Catalysed by aminodeoxyfutalosine synthase: mqnE (SD837_15550).
(3) 6-Amino-6-deoxyfutalosine => Futalosine. 6-Amino-6-deoxyfutalosine + H2O <=> Futalosine + Ammonia (R10695, EC 3.5.4.40). Catalysed by aminodeoxyfutalosine deaminase: SD837_09410.
(4) Futalosine => Dehypoxanthine futalosine. Futalosine + H2O <=> Dehypoxanthine futalosine + Hypoxanthine (R08587, EC 3.2.2.26). Catalysed by futalosine hydrolase: mqnB (SD837_01770).
(5) Dehypoxanthine futalosine => Cyclic dehypoxanthine futalosine. Dehypoxanthine futalosine + S-Adenosyl-L-methionine <=> Cyclic dehypoxanthine futalosine + 5'-Deoxyadenosine + L-Methionine (R08588, EC 1.21.98.1). Catalysed by cyclic dehypoxanthinyl futalosine synthase: mqnC (SD837_09415).
(6) Cyclic dehypoxanthine futalosine => 1,4-Dihydroxy-6-naphthoate. Cyclic dehypoxanthine futalosine <=> 1,4-Dihydroxy-6-naphthoate + Glycerone (R08589, EC 4.1.99.29). Catalysed by 5,8-dihydroxy-2-naphthoate synthase: SD837_03655.

[NAD biosynthesis, aspartate => quinolinate => NAD (module M00115, complete in this genome)]
(1) L-Aspartate => Iminoaspartate. L-Aspartate + Oxygen <=> Iminoaspartate + Hydrogen peroxide (R00481, EC 1.4.3.16). Catalysed by L-aspartate oxidase: nadB (SD837_03170).
(2) Iminoaspartate => Quinolinate. Quinolinate + 2 H2O + Orthophosphate <=> Iminoaspartate + Glycerone phosphate (R04292, EC 2.5.1.72). Catalysed by quinolinate synthase: nadA (SD837_03505), nadA (SD837_20985).
(3) Quinolinate => Nicotinate D-ribonucleotide. Nicotinate D-ribonucleotide + Diphosphate + CO2 <=> Quinolinate + 5-Phospho-alpha-D-ribose 1-diphosphate (R03348, EC 2.4.2.19). Catalysed by nicotinate-nucleotide pyrophosphorylase (carboxylating): nadC (SD837_00900).
(4) Nicotinate D-ribonucleotide => Deamino-NAD+. ATP + Nicotinate D-ribonucleotide <=> Diphosphate + Deamino-NAD+ (R03005, EC 2.7.7.18). Catalysed by nicotinate-nucleotide adenylyltransferase: nadD (SD837_10270).
(5) Deamino-NAD+ => NAD+. ATP + Deamino-NAD+ + L-Glutamine + H2O <=> AMP + Diphosphate + NAD+ + L-Glutamate (R00257, EC 6.3.5.1). Catalysed by NAD+ synthase (glutamine-hydrolysing): SD837_11385.

[Pantothenate biosynthesis, valine/L-aspartate => pantothenate (module M00119, complete in this genome)]
(1) L-Valine <=> 3-Methyl-2-oxobutanoic acid. L-Valine + 2-Oxoglutarate <=> 3-Methyl-2-oxobutanoic acid + L-Glutamate (R01214, EC 2.6.1.42). Catalysed by branched-chain amino acid aminotransferase: SD837_01575.
(2) 3-Methyl-2-oxobutanoic acid => 2-Dehydropantoate. 5,10-Methylenetetrahydrofolate + 3-Methyl-2-oxobutanoic acid + H2O <=> Tetrahydrofolate + 2-Dehydropantoate (R01226, EC 2.1.2.11). Catalysed by 3-methyl-2-oxobutanoate hydroxymethyltransferase: panB (SD837_01405).
(3) 2-Dehydropantoate => (R)-Pantoate. (R)-Pantoate + NADP+ <=> 2-Dehydropantoate + NADPH + H+ (R02472, EC 1.1.1.169). Catalysed by 2-dehydropantoate 2-reductase: SD837_06725, SD837_22385.
(4) New starting compound: L-Aspartate => beta-Alanine. L-Aspartate <=> beta-Alanine + CO2 (R00489, EC 4.1.1.11). Catalysed by aspartate 1-decarboxylase: panD (SD837_14755).
(5) (R)-Pantoate + beta-Alanine => Pantothenate. ATP + (R)-Pantoate + beta-Alanine <=> AMP + Diphosphate + Pantothenate (R02473, EC 6.3.2.1). Catalysed by pantoate--beta-alanine ligase: panC (SD837_14775).

[Coenzyme A biosynthesis, pantothenate => CoA (module M00120, complete in this genome)]
(1) Pantothenate => D-4'-Phosphopantothenate. ATP + Pantothenate <=> ADP + D-4'-Phosphopantothenate (R03018, EC 2.7.1.33). Catalysed by type III pantothenate kinase: SD837_11640.
(2) D-4'-Phosphopantothenate => (R)-4'-Phosphopantothenoyl-L-cysteine. CTP + D-4'-Phosphopantothenate + L-Cysteine <=> CMP + Diphosphate + (R)-4'-Phosphopantothenoyl-L-cysteine (R04231, EC 6.3.2.5). Catalysed by phosphopantothenoylcysteine decarboxylase / phosphopantothenate---cysteine ligase: coaBC (SD837_03780).
(3) (R)-4'-Phosphopantothenoyl-L-cysteine => Pantetheine 4'-phosphate. (R)-4'-Phosphopantothenoyl-L-cysteine <=> Pantetheine 4'-phosphate + CO2 (R03269, EC 4.1.1.36). Catalysed by phosphopantothenoylcysteine decarboxylase / phosphopantothenate---cysteine ligase: coaBC.
(4) Pantetheine 4'-phosphate => Dephospho-CoA. ATP + Pantetheine 4'-phosphate <=> Diphosphate + Dephospho-CoA (R03035, EC 2.7.7.3). Catalysed by pantetheine-phosphate adenylyltransferase: coaD (SD837_00480).
(5) Dephospho-CoA => CoA. ATP + Dephospho-CoA <=> ADP + CoA (R00130, EC 2.7.1.24). Catalysed by dephospho-CoA kinase: coaE (SD837_18230).

[Biotin biosynthesis, pimeloyl-ACP/CoA => biotin (module M00123, complete in this genome)]
(1) Pimeloyl-[acyl-carrier protein] => 8-Amino-7-oxononanoate. Pimeloyl-[acyl-carrier protein] + L-Alanine <=> 8-Amino-7-oxononanoate + Acyl-carrier protein + CO2 (R10124, EC 2.3.1.47). Catalysed by 8-amino-7-oxononanoate synthase: SD837_05435.
(2) New starting compound: Pimeloyl-CoA => 8-Amino-7-oxononanoate. Pimeloyl-CoA + L-Alanine <=> 8-Amino-7-oxononanoate + CoA + CO2 (R03210, EC 2.3.1.47). Catalysed by 8-amino-7-oxononanoate synthase: SD837_05435.
(3) 8-Amino-7-oxononanoate => 7,8-Diaminononanoate. S-Adenosyl-L-methionine + 8-Amino-7-oxononanoate <=> S-Adenosyl-4-methylthio-2-oxobutanoate + 7,8-Diaminononanoate (R03231, EC 2.6.1.62). Catalysed by adenosylmethionine---8-amino-7-oxononanoate aminotransferase: bioA (SD837_06720).
(4) 7,8-Diaminononanoate => Dethiobiotin. ATP + 7,8-Diaminononanoate + CO2 <=> ADP + Orthophosphate + Dethiobiotin (R03182, EC 6.3.3.3). Catalysed by dethiobiotin synthetase: bioD (SD837_10525).
(5) Dethiobiotin => Biotin. Dethiobiotin + Sulfur donor + 2 S-Adenosyl-L-methionine + 2 e- + 2 H+ <=> Biotin + 2 L-Methionine + 2 5'-Deoxyadenosine (R01078, EC 2.8.1.6). Catalysed by biotin synthase: bioB (SD837_21685).

[C1-unit interconversion, prokaryotes (module M00140, complete in this genome)]
(1) Tetrahydrofolate => 5,10-Methylenetetrahydrofolate. 5,10-Methylenetetrahydrofolate + Glycine + H2O <=> Tetrahydrofolate + L-Serine (R00945, EC 2.1.2.1). Catalysed by glycine hydroxymethyltransferase: glyA (SD837_03715).
(2) 5,10-Methylenetetrahydrofolate <=> 5,10-Methenyltetrahydrofolate. 5,10-Methylenetetrahydrofolate + NADP+ <=> 5,10-Methenyltetrahydrofolate + NADPH (R01220, EC 1.5.1.5). Catalysed by methylenetetrahydrofolate dehydrogenase (NADP+) / methenyltetrahydrofolate cyclohydrolase: folD (SD837_08535).
(3) 5,10-Methenyltetrahydrofolate <=> 10-Formyltetrahydrofolate. 5,10-Methenyltetrahydrofolate + H2O <=> 10-Formyltetrahydrofolate + H+ (R01655, EC 3.5.4.9). Catalysed by methylenetetrahydrofolate dehydrogenase (NADP+) / methenyltetrahydrofolate cyclohydrolase: folD.
(4) 10-Formyltetrahydrofolate => Tetrahydrofolate. Tetrahydrofolate + Formate + ATP <=> ADP + Orthophosphate + 10-Formyltetrahydrofolate (R00943, EC 6.3.4.3). Catalysed by formate--tetrahydrofolate ligase: SD837_05065.

[Cobalamin biosynthesis, anaerobic, uroporphyrinogen III => sirohydrochlorin => cobyrinate a,c-diamide (module M00924, partly present)]
(1) Uroporphyrinogen III => Precorrin 2. 2 S-Adenosyl-L-methionine + Uroporphyrinogen III <=> 2 S-Adenosyl-L-homocysteine + Precorrin 2 (R03194, EC 2.1.1.107). Catalysed by uroporphyrinogen III methyltransferase / synthase: cobA (SD837_06025).
(2) Precorrin 2 => Sirohydrochlorin. Precorrin 2 + NAD+ <=> Sirohydrochlorin + NADH + H+ (R03947, EC 1.3.1.76). Catalysed by precorrin-2 dehydrogenase: SD837_00695.
(3) Sirohydrochlorin => Cobalt-sirohydrochlorin. Sirohydrochlorin + Cobalt ion <=> Cobalt-sirohydrochlorin + 2 H+ (R05807, EC 4.99.1.3). Catalysed by sirohydrochlorin cobaltochelatase: SD837_06295.
(4) Cobalt-sirohydrochlorin => Cobalt-factor III. Cobalt-sirohydrochlorin + S-Adenosyl-L-methionine <=> Cobalt-factor III + S-Adenosyl-L-homocysteine (R05808, EC 2.1.1.151). Catalysed by precorrin-2/cobalt-factor-2 C20-methyltransferase: cobI (SD837_14150).
(5) Cobalt-factor III => Cobalt-precorrin 4. S-Adenosyl-L-methionine + Cobalt-factor III + Reduced acceptor <=> S-Adenosyl-L-homocysteine + Cobalt-precorrin 4 + Acceptor (R11580, EC 2.1.1.272). Catalysed by precorrin-3B C17-methyltransferase / cobalt-factor III methyltransferase: cobJ (SD837_09355).
(6) Cobalt-precorrin 4 => Cobalt-precorrin 5A. Cobalt-precorrin 4 + S-Adenosyl-L-methionine <=> Cobalt-precorrin 5A + S-Adenosyl-L-homocysteine (R05810, EC 2.1.1.271). Catalysed by precorrin-4/cobalt-precorrin-4 C11-methyltransferase: cobM (SD837_14145).
(7) Cobalt-precorrin 5A => Cobalt-precorrin 5B. Cobalt-precorrin 5A + H2O <=> Cobalt-precorrin 5B + Acetaldehyde (R07772, EC 3.7.1.12). Catalysed by cobalt-precorrin 5A hydrolase: SD837_08645.
(8) Cobalt-precorrin 5B => Cobalt-precorrin 6. Cobalt-precorrin 5B + S-Adenosyl-L-methionine <=> Cobalt-precorrin 6 + S-Adenosyl-L-homocysteine (R07773, EC 2.1.1.195). Catalysed by cobalt-precorrin-5B (C1)-methyltransferase: cbiD (SD837_16540).
(9) Cobalt-precorrin 6 => Cobalt-dihydro-precorrin 6. Reaction R05812. No gene is listed for this step.
(10) Cobalt-dihydro-precorrin 6 => Cobalt-precorrin 7. Cobalt-dihydro-precorrin 6 + S-Adenosyl-L-methionine <=> Cobalt-precorrin 7 + S-Adenosyl-L-homocysteine + CO2 (R07774, EC 2.1.1.196). Catalysed by precorrin-6B C5,15-methyltransferase / cobalt-precorrin-6B C5,C15-methyltransferase: cbiE (SD837_14155).
(11) Cobalt-precorrin 7 => Cobalt-precorrin 8. Cobalt-precorrin 7 + S-Adenosyl-L-methionine <=> Cobalt-precorrin 8 + S-Adenosyl-L-homocysteine (R07775, EC 2.1.1.289). Catalysed by precorrin-6B C5,15-methyltransferase / cobalt-precorrin-6B C5,C15-methyltransferase: cbiE.
(12) Cobalt-precorrin 8 <=> Cobyrinate (R05814, EC 5.4.99.60). Catalysed by precorrin-8X/cobalt-precorrin-8 methylmutase: SD837_18910.
(13) Cobyrinate => Cob(II)yrinate a,c diamide. Cobyrinate + 2 L-Glutamine + 2 ATP + 2 H2O <=> Cob(II)yrinate a,c diamide + 2 L-Glutamate + 2 ADP + 2 Orthophosphate (R05815, EC 6.3.5.11). Catalysed by cobyrinic acid a,c-diamide synthase: SD837_00740, SD837_22365.

[Heme biosynthesis, plants and bacteria, glutamate => heme (module M00121, partly present)]
(1) L-Glutamate => L-Glutamyl-tRNA(Glu). tRNA(Glu) + L-Glutamate + ATP <=> L-Glutamyl-tRNA(Glu) + Diphosphate + AMP (R05578, EC 6.1.1.17). Catalysed by glutamyl-tRNA synthetase: gltX (SD837_10595).
(2) L-Glutamyl-tRNA(Glu) => (S)-4-Amino-5-oxopentanoate. L-Glutamyl-tRNA(Glu) + NADPH + H+ <=> (S)-4-Amino-5-oxopentanoate + tRNA(Glu) + NADP+ (R04109, EC 1.2.1.70). Catalysed by glutamyl-tRNA reductase: hemA (SD837_00705).
(3) (S)-4-Amino-5-oxopentanoate => 5-Aminolevulinate. 5-Aminolevulinate <=> (S)-4-Amino-5-oxopentanoate (R02272, EC 5.4.3.8). Catalysed by glutamate-1-semialdehyde 2,1-aminomutase: hemL (SD837_04810).
(4) 5-Aminolevulinate => Porphobilinogen. 2 5-Aminolevulinate <=> Porphobilinogen + 2 H2O (R00036, EC 4.2.1.24). Catalysed by porphobilinogen synthase: hemB (SD837_20080).
(5) Porphobilinogen => Hydroxymethylbilane. 4 Porphobilinogen + H2O <=> Hydroxymethylbilane + 4 Ammonia (R00084, EC 2.5.1.61). Catalysed by hydroxymethylbilane synthase: hemC (SD837_06040).
(6) Hydroxymethylbilane => Uroporphyrinogen III. Hydroxymethylbilane <=> Uroporphyrinogen III + H2O (R03165, EC 4.2.1.75). Catalysed by uroporphyrinogen III methyltransferase / synthase: cobA.
(7) Uroporphyrinogen III => Coproporphyrinogen III. Uroporphyrinogen III <=> Coproporphyrinogen III + 4 CO2 (R03197, EC 4.1.1.37). Catalysed by uroporphyrinogen decarboxylase: hemE (SD837_11065).
(8) Coproporphyrinogen III => Protoporphyrinogen IX. Reaction R03220 or R06895. No gene is listed for this step.
(9) Protoporphyrinogen IX => Protoporphyrin. Protoporphyrinogen IX + 3 Oxygen <=> Protoporphyrin + 3 Hydrogen peroxide (R03222, EC 1.3.3.4). Catalysed by protoporphyrinogen/coproporphyrinogen III oxidase: hemG (SD837_00295).
(10) Protoporphyrin => Heme. Protoporphyrin + Fe2+ <=> Heme + 2 H+ (R00310, EC 4.98.1.1). Catalysed by protoporphyrin/coproporphyrin ferrochelatase: hemH (SD837_03515).

[Riboflavin biosynthesis, plants and bacteria, GTP => riboflavin/FMN/FAD (module M00125, partly present)]
(1) GTP => 2,5-Diamino-6-(5-phospho-D-ribosylamino)pyrimidin-4(3H)-one. GTP + 4 H2O <=> Formate + 2,5-Diamino-6-(5-phospho-D-ribosylamino)pyrimidin-4(3H)-one + 2 Orthophosphate (R00425, EC 3.5.4.25). Catalysed by 3,4-dihydroxy 2-butanone 4-phosphate synthase / GTP cyclohydrolase II: SD837_03395.
(2) 2,5-Diamino-6-(5-phospho-D-ribosylamino)pyrimidin-4(3H)-one => 5-Amino-6-(5'-phosphoribosylamino)uracil. 2,5-Diamino-6-(5-phospho-D-ribosylamino)pyrimidin-4(3H)-one + H2O <=> 5-Amino-6-(5'-phosphoribosylamino)uracil + Ammonia (R03459, EC 3.5.4.26). Catalysed by diaminohydroxyphosphoribosylaminopyrimidine deaminase / 5-amino-6-(5-phosphoribosylamino)uracil reductase: ribD (SD837_03725).
(3) 5-Amino-6-(5'-phosphoribosylamino)uracil => 5-Amino-6-(5'-phospho-D-ribitylamino)uracil. 5-Amino-6-(5'-phospho-D-ribitylamino)uracil + NADP+ <=> 5-Amino-6-(5'-phosphoribosylamino)uracil + NADPH + H+ (R03458, EC 1.1.1.193). Catalysed by diaminohydroxyphosphoribosylaminopyrimidine deaminase / 5-amino-6-(5-phosphoribosylamino)uracil reductase: ribD.
(4) 5-Amino-6-(5'-phospho-D-ribitylamino)uracil => 5-Amino-6-(1-D-ribitylamino)uracil. Reaction R07280. No gene is listed for this step.
(5) New starting compound: D-Ribulose 5-phosphate => L-3,4-Dihydroxybutan-2-one 4-phosphate. D-Ribulose 5-phosphate <=> L-3,4-Dihydroxybutan-2-one 4-phosphate + Formate (R07281, EC 4.1.99.12). Catalysed by 3,4-dihydroxy 2-butanone 4-phosphate synthase / GTP cyclohydrolase II: SD837_03395.
